Lysine degradation in Halomonas campaniensis
Subsystem of KBase model GCF_000696485.1, a genome-scale metabolic model of Halomonas campaniensis. It holds 4 reactions and 5 genes.
The model file names no subsystems; reactions are grouped by the subsystem or pathway that their identifiers have in BiGG, VMH, KEGG or MetaCyc, so a group may be only a fragment of its pathway.

reaction | equation | compartment | EC | gene rule | PMID
rxn02916_c0: 6-Amino-2-oxohexanoate cyclation | 2-Oxo-6-aminocaproate -> H2O + H+ + delta1-Piperideine-2-carboxylate | cytosol | - | - | -
rxn00321_c0: L-Lysine 2,3-aminomutase | L-Lysine <-> L-beta-Lysine | cytosol | 5.4.3.2 | FF32_RS17410 | -
rxn01580_c0: L-Pipecolate:oxygen 1,6-oxidoreductase | O2 + L-Pipecolate -> H2O2 + H+ + delta1-Piperideine-6-L-carboxylate | cytosol | 1.5.3.7 | FF32_RS04285 | -
rxn00868_c0: Butanoyl-CoA:(acceptor) 2,3-oxidoreductase | NADH + H+ + Crotonyl-CoA -> NAD + Butyryl-CoA | cytosol | 1.3.1.44, 1.3.8.1 | FF32_RS16130 or (FF32_RS12125 and FF32_RS09160) | -